new_model_add_3 (marichards/methanococcus): genome-scale metabolic model of an organism or community that the file does not name
File new_model_add_3.mat in the GitHub repository marichards/methanococcus.
M_maripaludis_probanno.xml

The model has 691 reactions, 665 metabolites and 363 genes. Metabolites by compartment: cytosol 625, extracellular space 40.
The model file names no subsystems; reactions are grouped by the subsystem or pathway that their identifiers have in BiGG, VMH, KEGG or MetaCyc, so a group may be only a fragment of its pathway.

Subsystems (reactions, genes):
- Reactions with no subsystem: 193, 77
- Transport: 52, 33
- Exchange and demand reactions: 44, 0
- Porphyrin and chlorophyll metabolism: 40, 29
- Purine metabolism: 31, 24
- Pyrimidine metabolism: 27, 24
- Phenylalanine, tyrosine and tryptophan biosynthesis: 19, 17
- Lipopolysaccharide biosynthesis: 18, 4
- Glycine, serine and threonine metabolism: 17, 13
- Cysteine and methionine metabolism: 16, 13
- Glycolysis / Gluconeogenesis: 15, 15
- Ubiquinone and other terpenoid-quinone biosynthesis: 15, 8
- Pantothenate and CoA biosynthesis: 11, 9
- Methane metabolism: 10, 23
- Histidine metabolism: 10, 12
- Arginine and proline metabolism: 10, 7
- Terpenoid backbone biosynthesis: 10, 5
- Riboflavin metabolism: 9, 4
- Valine, leucine and isoleucine biosynthesis: 9, 6
- Nicotinate and nicotinamide metabolism: 9, 6
- Lysine biosynthesis: 9, 5
- Alanine, aspartate and glutamate metabolism: 8, 11
- Amino sugar and nucleotide sugar metabolism: 8, 5
- Folate biosynthesis: 7, 3
- Thiamine metabolism: 6, 4
- Pentose phosphate pathway: 5, 6
- Glutathione metabolism: 5, 5
- Citrate cycle (TCA cycle): 4, 6
- Propanoate metabolism: 4, 1
- Biotin metabolism: 4, 4
- Streptomycin biosynthesis: 4, 2
- Valine, leucine and isoleucine degradation: 3, 1
- Peptidoglycan biosynthesis: 3, 3
- One carbon pool by folate: 3, 1
- D-Glutamine and D-glutamate metabolism: 3, 0
- superpathway of chorismate metabolism: 2, 1
- D-Alanine metabolism: 2, 1
- Glycerolipid metabolism: 2, 1
- Glyoxylate and dicarboxylate metabolism: 2, 3
- Pyruvate metabolism: 2, 2
- long-chain fatty acid activation: 2, 1
- Pentose and glucuronate interconversions: 2, 2
- Fatty acid biosynthesis: 2, 2
- Nitrogen metabolism: 2, 1
- Lipid A-core biosynthesis (E. coli K-12): 2, 0
- Taurine and hypotaurine metabolism: 2, 0
- beta-Alanine metabolism: 2, 1
- Lysine degradation: 1, 1
- Vitamin B6 metabolism: 1, 2
- Butanoate metabolism: 1, 1
- Carbon fixation in photosynthetic organisms: 1, 2
- superpathway of purine nucleotides de novo biosynthesis II: 1, 1
- superpathway of histidine, purine, and pyrimidine biosynthesis: 1, 2
- Synthesis and degradation of ketone bodies: 1, 1
- Galactose metabolism: 1, 1
- Phenylalanine metabolism: 1, 3
- Polyketide sugar unit biosynthesis: 1, 1
- aerobic respiration I (cytochrome c): 1, 2
- enterobacterial common antigen biosynthesis: 1, 1
- rubber biosynthesis: 1, 1
- Carbon fixation pathways in prokaryotes: 1, 2
- (aminomethyl)phosphonate degradation: 1, 1
- aminopropanol phosphate biosynthesis II: 1, 0
- Sulfur metabolism: 1, 1
- heptadecane biosynthesis: 1, 0
- L-lysine biosynthesis I: 1, 1
- L-isoleucine degradation I: 1, 0
- L-leucine degradation I: 1, 0
- Glycerophospholipid metabolism: 1, 0
- superpathway of (Kdo)2-lipid A biosynthesis: 1, 1
- ophiobolin F biosynthesis: 1, 1
- Fatty Acid Degradation: 1, 1
- Exchange: 1, 0

Biomass reaction GramNegativeBiomass auto biomass: 0.246697 L-Arginine + 0.00309647 CoA + 0.127801 L-Methionine + 35.5403 H2O + 0.427934 L-Alanine + 0.211073 L-Threonine + 0.00309647 NADP + 0.00309647 Mg + 0.00309647 Menaquinone_8 + 0.00309647 NAD + 0.00309647 Riboflavin + 40.1102 ATP + 0.200831 L-Aspartate + 0.50987 Glycine + 0.285438 L-Lysine + 0.179456 L-Serine + 0.00309647 Siroheme + 0.00309647 Fe2 + 0.0841036 CTP + 0.135407 GTP + 0.00309647 Putrescine + 0.00309647 Spermidine + 0.219088 L-Glutamate + 0.219088 L-Glutamine + 0.0214393 dATP + 0.0761465 L-Cysteine + 0.0214393 TTP + 0.375389 L-Leucine + 0.00309647 K + 0.00309647 S-Adenosyl-L-methionine + Protein_biosynthesis + 0.0908319 UTP + 0.120677 L-Tyrosine + DNA_replication + 0.00309647 Co2 + 0.200831 L-Asparagine + 0.00309647 FAD + 0.00309647 Ubiquinone-8 + 0.0250106 Bactoprenyl_diphosphate + 0.0472019 L-Tryptophan + 0.0106076 dCTP + 0.00309647 Pyridoxal_phosphate + 0.184355 L-Proline + 0.00309647 TPP + RNA_transcription + 0.241799 L-Isoleucine + 0.154519 L-Phenylalanine + 0.0106076 dGTP + 0.0792636 L-Histidine + 0.00309647 Cl- + 0.352233 L-Valine + 0.00309647 Sulfate + 0.00309647 2-Demethylmenaquinone_8 + 0.00309647 fe3 + 0.00309647 Mn2 + 0.0250106 Peptidoglycan_polymer_n_subunits + 0.010648 Isoheptadecanoylcardiolipin_B._subtilis + 0.010648 Stearoylcardiolipin_B._subtilis + 0.00309647 Cu2 + 0.010648 Diisoheptadecanoylphosphatidylethanolamine + 0.010648 Diisoheptadecanoylphosphatidylglycerol + 0.00309647 GSH + 0.010648 Dianteisoheptadecanoylphosphatidylethanolamine + 0.00309647 Ca2 + 0.010648 Dianteisoheptadecanoylphosphatidylglycerol + 0.00309647 5-Methyltetrahydrofolate + 0.00309647 Tetrahydrofolate + 0.0250106 core_oligosaccharide_lipid_A + 0.010648 Phosphatidylglycerol_dioctadecanoyl + 0.00309647 Calomide + 0.010648 Anteisoheptadecanoylcardiolipin_B._subtilis + 0.00309647 ACP + 0.010648 phosphatidylethanolamine_dioctadecanoyl + 0.00309647 10-Formyltetrahydrofolate + 0.00309647 Heme + 0.00309647 Zn2 => 40 H + 39.9969 Phosphate + 40 ADP + 0.484612 PPi + 0.00309647 Dimethylbenzimidazole + 0.00309647 apo-ACP + Biomass + 0.0250106 Peptidoglycan_polymer_n-1_subunits + 0.00309647 Cobinamide